One subsystem of Lactobacillus rhamnosus strain Lrh24 (Tjmoutinho/Lactobacillus), a genome-scale metabolic model of Lacticaseibacillus rhamnosus: 15 reactions and 16 genes.
The model file names no subsystems; reactions are grouped by the subsystem or pathway that their identifiers have in BiGG, VMH, KEGG or MetaCyc, so a group may be only a fragment of its pathway.

reaction | equation | compartment | EC | gene rule | PMID
5-Amino-2-oxopentanoate:2-oxoglutarate aminotransferase | 2-Oxoglutarate + L-histidinol-phosphate <-> L-Glutamate + imidazole acetol-phosphate | cytosol | 2.6.1.9 | 47715_._162_._peg_._2842 or 47715_._162_._peg_._3260 | -
N-Formyl-L-glutamate amidohydrolase | H2O + N-Formyl-L-glutamate <-> L-Glutamate + Formate | cytosol | 3.5.1.68 | 47715_._162_._peg_._970 | -
N-Formimino-L-glutamate formiminohydrolase | L-Glutamate + Formamide -> H2O + N-Formimino-L-glutamate | cytosol | 3.5.3.8 | 47715_._162_._peg_._1446 or 47715_._162_._peg_._817 | -
5-Formiminotetrahydrofolate:L-glutamate N-formiminotransferase | L-Glutamate + 5-Formiminotetrahydrofolate <-> Tetrahydrofolate + N-Formimino-L-glutamate | cytosol | 2.1.2.5 | 47715_._162_._peg_._3198 | -
N-Formyl-L-aspartate amidohydrolase | H2O + N-Formyl-L-aspartate <-> L-Aspartate + Formate | cytosol | 3.5.1.15, 3.5.1.8 | 47715_._162_._peg_._477 | -
1-(5-phospho-D-ribosyl)-ATP:diphosphate phospho-alpha-D-ribosyl-transferase | ATP + PRPP -> PPi + H+ + Phosphoribosyl-ATP | cytosol | 2.4.2.17 | 47715_._162_._peg_._2841 | -
Phosphoribosyl-ATP pyrophosphohydrolase | H2O + Phosphoribosyl-ATP -> PPi + 2 H+ + Phosphoribosyl-AMP | cytosol | 3.6.1.31 | (47715_._162_._peg_._3258 or 47715_._162_._peg_._3259) and 47715_._162_._peg_._3258 | -
1-(5-phospho-D-ribosyl)-AMP 1,6-hydrolase | H2O + Phosphoribosyl-AMP <-> phosphoribosylformiminoaicar-phosphate | cytosol | 3.5.4.19 | (47715_._162_._peg_._3258 or 47715_._162_._peg_._3259) and 47715_._162_._peg_._3258 | -
N-(5'-Phospho-D-ribosylformimino)-5-amino-1- (5''-phospho-D-ribosyl)-4-imidazolecarboxamide ketol-isomerase | H+ + phosphoribosylformiminoaicar-phosphate <-> phosphoribulosylformimino-AICAR-phosphate | cytosol | 5.3.1.16 | 47715_._162_._peg_._3256 | -
Imidazole-glycerol-3-phosphate synthase | L-Glutamine + phosphoribulosylformimino-AICAR-phosphate -> L-Glutamate + 2 H+ + D-erythro-imidazol-glycerol-phosphate + AICAR | cytosol | 2.4.2.-, 4.1.3.-, 4.3.2.10 | 47715_._162_._peg_._3257 | -
D-erythro-1-(Imidazol-4-yl)glycerol 3-phosphate hydro-lyase | D-erythro-imidazol-glycerol-phosphate -> H2O + imidazole acetol-phosphate | cytosol | 4.2.1.19 | 47715_._162_._peg_._3254 | -
L-Histidinol-phosphate phosphohydrolase | H2O + L-histidinol-phosphate -> Phosphate + L-Histidinol | cytosol | 3.1.3.15 | 47715_._162_._peg_._1745 | -
L-Histidinol:NAD+ oxidoreductase | NAD + L-Histidinol <-> NADH + H+ + L-Histidinal | cytosol | 1.1.1.23 | 47715_._162_._peg_._2839 or 47715_._162_._peg_._2839 | -
L-Histidinal:NAD+ oxidoreductase | H2O + NAD + L-Histidinal -> NADH + 2 H+ + L-Histidine | cytosol | 1.1.1.23 | 47715_._162_._peg_._2839 or 47715_._162_._peg_._2839 | -
beta-Alanyl-N(pai)-methyl-L-histidine hydrolase | H2O + Anserine <-> beta-Alanine + 1-Methylhistidine | cytosol | 3.4.13.20, 3.4.13.5 | 47715_._162_._peg_._2321 | -

Subsystem: Histidine metabolism